One subsystem of halo_keggmodel_50 (Halo-GEM), a genome-scale metabolic model of an organism that the file does not name: 13 reactions and 13 genes.

1. 3-Oxopropanoate:NAD+ oxidoreductase (decarboxylating, CoA-acetylating), EC 1.2.1.18, 1.2.1.27
   NAD+ + CoA + 3-Oxopropanoate <=> NADH + CO2 + Acetyl-CoA + H+  (system)
   Genes: TD01GL003363 or TD01GL003412 or TD01GL002818 or TD01GL002757
   Note: Included by getKEGGModelFromOrganism (using HMMs)

2. 3-Oxopropanoate:NADP+ oxidoreductase (decarboxylating, CoA-acetylating), EC 1.2.1.18
   NADP+ + CoA + 3-Oxopropanoate <=> NADPH + CO2 + Acetyl-CoA + H+  (system)
   Genes: TD01GL003363 or TD01GL003412 or TD01GL002818 or TD01GL002757
   Note: Included by getKEGGModelFromOrganism (using HMMs)

3. D-glyceraldehyde-3-phosphate aldose-ketose-isomerase, EC 5.3.1.1
   D-Glyceraldehyde 3-phosphate <=> Glycerone phosphate  (system)
   Genes: TD01GL000357
   Note: Included by getKEGGModelFromOrganism (using HMMs)

4. 1D-myo-inositol 1-phosphate phosphohydrolase, EC 3.1.3.25
   H2O + Inositol 1-phosphate => Orthophosphate + myo-Inositol  (system)
   Genes: TD01GL000850 or TD01GL001987
   Note: Included by getKEGGModelFromOrganism (using HMMs)

5. myo-Inositol:NAD+ 2-oxidoreductase, EC 1.1.1.18
   NAD+ + myo-Inositol <=> NADH + H+ + 2,4,6/3,5-Pentahydroxycyclohexanone  (system)
   Genes: TD01GL003421
   Note: Included by getKEGGModelFromOrganism (using HMMs)

6. 2,4,6/3,5-Pentahydroxycyclohexanone hydro-lyase, EC 4.2.1.44
   2,4,6/3,5-Pentahydroxycyclohexanone <=> H2O + 3D-3,5/4-Trihydroxycyclohexane-1,2-dione  (system)
   Genes: TD01GL003413
   Note: Included by getKEGGModelFromOrganism (using HMMs)

7. 3D-(3,5/4)-trihydroxycyclohexane-1,2-dione acylhydrolase (decyclizing), EC 3.7.1.22
   H2O + 3D-3,5/4-Trihydroxycyclohexane-1,2-dione <=> 5-Deoxy-D-glucuronate  (system)
   Genes: TD01GL003414
   Note: Included by getKEGGModelFromOrganism (using HMMs)

8. 5-deoxy-D-glucuronate aldose-ketose-isomerase, EC 5.3.1.30
   5-Deoxy-D-glucuronate <=> 2-Deoxy-5-keto-D-gluconic acid  (system)
   Genes: TD01GL003422
   Note: Included by getKEGGModelFromOrganism (using HMMs)

9. ATP:5-dehydro-2-deoxy-D-gluconate 6-phosphotransferase, EC 2.7.1.92
   ATP + 2-Deoxy-5-keto-D-gluconic acid <=> ADP + 2-Deoxy-5-keto-D-gluconic acid 6-phosphate  (system)
   Genes: TD01GL003415
   Note: Included by getKEGGModelFromOrganism (using HMMs)

10. scyllo-inositol:NADP+ oxidoreductase, EC 1.1.1.371, 1.1.1.-
   NADP+ + scyllo-Inositol <=> NADPH + H+ + 2,4,6/3,5-Pentahydroxycyclohexanone  (system)
   Genes: TD01GL002564
   Note: Included by getKEGGModelFromOrganism (using HMMs)

11. 1D-myo-inositol 4-phosphate phosphohydrolase, EC 3.1.3.25
   H2O + myo-Inositol 4-phosphate <=> Orthophosphate + myo-Inositol  (system)
   Genes: TD01GL000850 or TD01GL001987
   Note: Included by getKEGGModelFromOrganism (using HMMs)

12. 1D-myo-inositol 3-phosphate phosphohydrolase, EC 3.1.3.25
   H2O + 1D-myo-Inositol 3-phosphate <=> Orthophosphate + myo-Inositol  (system)
   Genes: TD01GL000850 or TD01GL001987
   Note: Included by getKEGGModelFromOrganism (using HMMs)

13. 1D-chiro-inositol:NAD+ oxidoreductase, EC 1.1.1.369
   NAD+ + 1D-chiro-Inositol <=> NADH + H+ + 1-Keto-D-chiro-inositol  (system)
   Genes: TD01GL003421
   Note: Included by getKEGGModelFromOrganism (using HMMs)

Genes: TD01GL003363, TD01GL003412, TD01GL002818, TD01GL002757, TD01GL000357, TD01GL003421, TD01GL000850, TD01GL001987, TD01GL003413, TD01GL003415, TD01GL003422, TD01GL003414, TD01GL002564

Subsystem: Inositol phosphate metabolism